Path2Models BMID000000142628: Streptomycin biosynthesis
Organism: Helicobacter pylori 83
2 reactions and 2 genes.
The model assigns no subsystems; reactions are grouped by the KEGG pathway of their KEGG reaction, so a group may be only a fragment of its pathway. Arrows are two-way because the pipeline did not curate directions.

- H(+) + beta-D-glucose 6-phosphate(2-) + ADP ⇌ ATP + D-glucopyranose in the intracellular. ATP:D-glucose 6-phosphotransferase (EC 2.7.1.1, 2.7.1.2), encoded by HMPREF0462_1115. KEGG R00299.
- beta-D-glucose 6-phosphate(2-) ⇌ alpha-D-glucose 1-phosphate(2-) in the intracellular. alpha-D-Glucose 1-phosphate 1,6-phosphomutase (EC 5.4.2.2, 5.4.2.5), encoded by HMPREF0462_1291. KEGG R08639.

Genes: HMPREF0462_1115, HMPREF0462_1291